# De Novo Triacylglycerol Biosynthesis TG(18:1(11Z)/18:3(9Z,12Z,15Z)/22:6(4Z,7Z,10Z,13Z,16Z,19Z)) (SMP0066199, PW067209)

Organism: Mus musculus
Category: Metabolic

## Summary
A triglyceride (TG, triacylglycerol, TAG, or triacylglyceride) is an ester derived from glycerol and three fatty acids. Triglycerides are the main constituents of body fat in humans and other animals, as well as vegetable fat. They are also present in the blood to enable the bidirectional transference of adipose fat and blood glucose from the liver, and are a major component of human skin oils (Wikipedia). De novo biosynthesis of triglycerides is also known as the phosphatidic acid pathway, and it is mainly associated with the liver and adipose tissue. All membrane-localized enzymes are coloured dark green in the image. First, dihydroxyacetone phosphate (or glycerone phosphate) from glycolysis is used by the cytosolic enzyme glycerol-3-phosphate dehydrogenase [NAD(+)] to synthesize sn-glycerol 3-phosphate. Second, the mitochondrial outer membrane enzyme glycerol-3-phosphate acyltransferase esterifies an acyl-group to the sn-1 position of sn-glycerol 3-phosphate to form 1-acyl-sn-glycerol 3-phosphate (lysophosphatidic acid or LPA). The next three steps are localized to the endoplasmic reticulum membrane. The enzyme 1-acyl-sn-glycerol-3-phosphate acyltransferase converts LPA into phosphatidic acid (1,2-diacyl-sn-glycerol 3-phosphate) by esterifying an acyl-group to the sn-2 position of the glycerol backbone. Next, magnesium-dependent phosphatidate phosphatase catalyzes the conversion of phosphatidic acid into diacylglycerol. Last, the enzyme diacylglycerol O-acyltransferase synthesizes triacylglycerol from diacylglycerol and a fatty acyl-CoA.

## Proteins
Diacylglycerol O-acyltransferase 1 (Dgat1, Q9Z2A7); Glycerol-3-phosphate acyltransferase 1, mitochondrial (Gpam, Q61586); Phosphatidate phosphatase LPIN1 (Lpin1, Q91ZP3); 1-acyl-sn-glycerol-3-phosphate acyltransferase beta (Agpat2, Q8K3K7); Glycerol-3-phosphate dehydrogenase [NAD(+)], cytoplasmic (Gpd1, P13707)

## Metabolites
Coenzyme A; DG(18:1(11Z)/18:3(9Z,12Z,15Z)/0:0); Dihydroxyacetone phosphate; Docosahexaenoyl-CoA; Glycerol 3-phosphate; Hydrogen Ion; LPA(18:1(11Z)/0:0); NAD; NADH; PA(18:1(11Z)/18:3(9Z,12Z,15Z)); Phosphate; TG(18:1(11Z)/18:3(9Z,12Z,15Z)/22:6(4Z,7Z,10Z,13Z,16Z,19Z)); Water; alpha-Linolenoyl-CoA; cis-Vaccenoyl-CoA

## Steps
1. NADH + Dihydroxyacetone phosphate + Hydrogen Ion => NAD + Glycerol 3-phosphate; enzyme: Glycerol-3-phosphate dehydrogenase [NAD(+)], cytoplasmic (Gpd1)
2. Glycerol 3-phosphate + cis-Vaccenoyl-CoA => Coenzyme A + LPA(18:1(11Z)/0:0); enzyme: Glycerol-3-phosphate acyltransferase 1, mitochondrial (Gpam)
3. Transport: LPA(18:1(11Z)/0:0) [Mitochondrial Outer Membrane] => LPA(18:1(11Z)/0:0) [Endoplasmic Reticulum Membrane]
4. alpha-Linolenoyl-CoA + LPA(18:1(11Z)/0:0) => Coenzyme A + PA(18:1(11Z)/18:3(9Z,12Z,15Z)); enzyme: 1-acyl-sn-glycerol-3-phosphate acyltransferase beta (Agpat2)
5. Water + PA(18:1(11Z)/18:3(9Z,12Z,15Z)) => DG(18:1(11Z)/18:3(9Z,12Z,15Z)/0:0) + Phosphate; enzyme: Phosphatidate phosphatase LPIN1 (Lpin1)
6. Docosahexaenoyl-CoA + DG(18:1(11Z)/18:3(9Z,12Z,15Z)/0:0) => Coenzyme A + TG(18:1(11Z)/18:3(9Z,12Z,15Z)/22:6(4Z,7Z,10Z,13Z,16Z,19Z)); enzyme: Diacylglycerol O-acyltransferase 1 (Dgat1)

## Linked pathways
Glycolysis via Dihydroxyacetone phosphate